Path2Models BMID000000142093: Amino sugar and nucleotide sugar metabolism
Organism: Escherichia coli O104:H4 (strain 2011C-3493)
48 reactions and 47 genes.
The model assigns no subsystems; reactions are grouped by the KEGG pathway of their KEGG reaction, so a group may be only a fragment of its pathway. Arrows are two-way because the pipeline did not curate directions.

1. GDP-L-fucose:NADP+ 4-oxidoreductase (3,5-epimerizing), EC 1.1.1.271
   H(+) + GDP-4-dehydro-6-deoxy-alpha-D-mannose(2-) + NADPH ⇌ GDP-beta-L-fucose(2-) + NADP(+)  (intracellular)
   Genes: O3K_09165

2. UDP-N-acetylmuramate:NADP+ oxidoreductase, EC 1.1.1.158
   H(+) + UDP-N-acetyl-3-O-(1-carboxylatovinyl)-alpha-D-glucosamine + NADPH ⇌ NADP(+) + UDP-N-acetyl-alpha-D-muramate  (intracellular)
   Genes: O3K_23980

3. UDP-N-acetylmuramate:NADP+ oxidoreductase, EC 1.1.1.158
   H(+) + NADH(2-) + UDP-N-acetyl-3-O-(1-carboxylatovinyl)-alpha-D-glucosamine ⇌ UDP-N-acetyl-alpha-D-muramate + NAD(+)  (intracellular)
   Genes: O3K_23980

4. UDP-glucose:NAD+ 6-oxidoreductase, EC 1.1.1.22
   H2O + UDP-D-glucose(2-) + 2 NAD(+) ⇌ 3 H(+) + 2 NADH(2-) + UDP-alpha-D-glucuronate(3-)  (intracellular)
   Genes: O3K_09275

5. UDP-N-acetyl-D-mannosamine:NAD+ 1-oxidoreductase, EC 1.1.1.336
   H2O + 2 NAD(+) + UDP-N-acetyl-alpha-D-mannosamine ⇌ 3 H(+) + 2 NADH(2-) + UDP-N-acetyl-alpha-D-mannosaminouronate  (intracellular)
   Genes: O3K_24930

6. R07658, EC 1.1.1.305
   NAD(+) + UDP-alpha-D-glucuronate(3-) ⇌ NADH(2-) + CO(2) + UDP-beta-L-threo-pentopyranos-4-ulose(2-)  (intracellular)
   Genes: O3K_08215

7. R07659, EC 2.6.1.87
   UDP-4-amino-4-deoxy-beta-L-arabinose + 2-oxoglutarate ⇌ UDP-beta-L-threo-pentopyranos-4-ulose(2-) + L-glutamate  (intracellular)
   Genes: O3K_08225

8. L-glutamine:D-fructose-6-phosphate isomerase (deaminating), EC 2.6.1.16
   L-glutamine zwitterion + beta-D-fructofuranose 6-phosphate(2-) ⇌ 2-ammonio-2-deoxy-D-glucopyranose 6-phosphate(1-) + L-glutamate  (intracellular)
   Genes: O3K_25175 or O3K_14960 or O3K_18250

9. D-glucosamine-6-phosphate aminohydrolase (ketol isomerizing), EC 3.5.99.6
   H2O + 2-ammonio-2-deoxy-D-glucopyranose 6-phosphate(1-) ⇌ NH4(+) + beta-D-fructofuranose 6-phosphate(2-)  (intracellular)
   Genes: O3K_18250 or O3K_14960 or O3K_25175

10. alpha-D-Glucose 6-phosphate ketol-isomerase, EC 5.3.1.9
   beta-D-fructofuranose 6-phosphate(2-) ⇌ alpha-D-glucose 6-phosphate(2-)  (intracellular)
   Genes: O3K_23740

11. Protein-N(pai)-phosphohistidine:sugar N(pai)-phosphotransferase, EC 2.7.1.69
   2 H(+) + alpha-D-glucose 6-phosphate(2-) + Protein histidine ⇌ D-glucopyranose + Protein N(pi)-phospho-L-histidine  (intracellular)
   Genes: O3K_07315 or O3K_12130 or O3K_15055 or O3K_22220

12. Protein-N(pai)-phosphohistidine:sugar N(pai)-phosphotransferase, EC 2.7.1.69
   2 H(+) + D-mannopyranose 6-phosphate(2-) + Protein histidine ⇌ D-mannopyranose + Protein N(pi)-phospho-L-histidine  (intracellular)
   Genes: O3K_10855 or O3K_10860 or O3K_10865

13. Protein-N(pai)-phosphohistidine:sugar N(pai)-phosphotransferase, EC 2.7.1.69
   2 H(+) + N-acetyl-beta-muramate 6-phosphate + Protein histidine ⇌ N-acetylmuramate + Protein N(pi)-phospho-L-histidine  (intracellular)
   Genes: O3K_07260 or O3K_07315

14. Protein-N(pai)-phosphohistidine:sugar N(pai)-phosphotransferase, EC 2.7.1.69
   2 H(+) + N-acetyl-D-glucosamine 6-phosphate + Protein histidine ⇌ N-acetyl-D-glucosamine + Protein N(pi)-phospho-L-histidine  (intracellular)
   Genes: O3K_18245

15. chitobiose N-acetylglucosaminohydrolase, EC 3.2.1.52
   N,N'-diacetylchitobiose + H2O ⇌ 2 N-acetyl-D-glucosamine  (intracellular)
   Genes: O3K_15025

16. ATP:D-mannose 6-phosphotransferase, EC 2.7.1.1, 2.7.1.7
   H(+) + D-mannopyranose 6-phosphate(2-) + ADP ⇌ D-mannopyranose + ATP  (intracellular)
   Genes: O3K_10855 or O3K_10860 or O3K_10865

17. alpha-D-Glucose 1-phosphate 1,6-phosphomutase, EC 5.4.2.10, 5.4.2.2, 5.4.2.5, 5.4.2.6, 5.4.2.8
   alpha-D-glucose 6-phosphate(2-) ⇌ alpha-D-glucose 1-phosphate(2-)  (intracellular)
   Genes: O3K_18195

18. UTP:alpha-D-glucose-1-phosphate uridylyltransferase, EC 2.7.7.9
   H(+) + diphosphate(3-) + UDP-D-glucose(2-) ⇌ H(+) + UTP (3-) + alpha-D-glucose 1-phosphate(2-)  (intracellular)
   Genes: O3K_09220 or O3K_14470

19. UDP-glucose:alpha-D-galactose-1-phosphate uridylyltransferase, EC 2.7.7.12
   alpha-D-galactose 1-phosphate(2-) + UDP-D-glucose(2-) ⇌ alpha-D-glucose 1-phosphate(2-) + UDP-alpha-D-galactose  (intracellular)
   Genes: O3K_17880

20. ATP:alpha-D-glucose-1-phosphate adenylyltransferase, EC 2.7.7.27
   H(+) + ATP + alpha-D-glucose 1-phosphate(2-) ⇌ diphosphate(3-) + ADP-D-glucose  (intracellular)
   Genes: O3K_01900

21. GTP:alpha-D-mannose-1-phosphate guanylyltransferase, EC 2.7.7.13
   H(+) + GTP + alpha-D-mannose 1-phosphate(2-) ⇌ diphosphate(3-) + GDP-alpha-D-mannose  (intracellular)
   Genes: O3K_09180

22. GDP-mannose 4,6-hydro-lyase (GDP-4-dehydro-6-deoxy-D-mannose-forming), EC 4.2.1.47
   H2O + GDP-4-dehydro-6-deoxy-alpha-D-mannose(2-) ⇌ GDP-alpha-D-mannose  (intracellular)
   Genes: O3K_09160

23. GDP:D-mannose-1-phosphate guanylyltransferase, EC 2.7.7.22
   H(+) + GDP-alpha-D-mannose + phosphate ⇌ H(+) + GDP(2-) + alpha-D-mannose 1-phosphate(2-)  (intracellular)
   Genes: O3K_09180

24. UTP:N-acetyl-alpha-D-glucosamine-1-phosphate uridylyltransferase, EC 2.7.7.23
   H(+) + diphosphate(3-) + UDP-N-acetyl-alpha-D-glucosamine(2-) ⇌ H(+) + UTP (3-) + N-acetyl-alpha-D-glucosamine 1-phosphate(2-)  (intracellular)
   Genes: O3K_25170

25. Acetyl-CoA:D-glucosamine-1-phosphate N-acetyltransferase, EC 2.3.1.157
   H(+) + CoA + N-acetyl-alpha-D-glucosamine 1-phosphate(2-) ⇌ acetyl-CoA(4-) + alpha-D-glucosamine 1-phosphate(1-)  (intracellular)
   Genes: O3K_25170

26. acetyl-CoA:D-glucosamine-6-phosphate N-acetyltransferase, EC 2.3.1.4
   H(+) + CoA + N-acetyl-D-glucosamine 6-phosphate ⇌ acetyl-CoA(4-) + 2-ammonio-2-deoxy-D-glucopyranose 6-phosphate(1-)  (intracellular)
   Genes: O3K_18255

27. N-Acetyl-D-glucosamine-6-phosphate amidohydrolase, EC 3.5.1.25
   H2O + N-acetyl-D-glucosamine 6-phosphate ⇌ acetate + 2-ammonio-2-deoxy-D-glucopyranose 6-phosphate(1-)  (intracellular)
   Genes: O3K_18255

28. D-Glucosamine 1-phosphate 1,6-phosphomutase, EC 5.4.2.10, 5.4.2.2
   alpha-D-glucosamine 1-phosphate(1-) ⇌ 2-ammonio-2-deoxy-D-glucopyranose 6-phosphate(1-)  (intracellular)
   Genes: O3K_03060

29. UTP:alpha-D-galactose-1-phosphate uridylyltransferase, EC 2.7.7.10
   H(+) + diphosphate(3-) + UDP-alpha-D-galactose ⇌ H(+) + UTP (3-) + alpha-D-galactose 1-phosphate(2-)  (intracellular)
   Genes: O3K_17880

30. ATP:D-galactose 1-phosphotransferase, EC 2.7.1.6
   H(+) + alpha-D-galactose 1-phosphate(2-) + ADP ⇌ ATP + D-galactopyranose  (intracellular)
   Genes: O3K_17885

31. CTP:N-acetylneuraminate cytidylyltransferase, EC 2.7.7.43
   H(+) + diphosphate(3-) + CMP-N-acetyl-beta-neuraminate ⇌ N-acetylneuraminate + CTP(3-)  (intracellular)
   Genes: O3K_09235

32. phosphoenolpyruvate:N-acetyl-D-mannosamine C-(1-carboxyvinyl)transferase (phosphate-hydrolysing, 2-carboxy-2-oxoethyl-forming), EC 2.5.1.56, 4.1.3.19
   H2O + N-acetyl-alpha-D-mannosamine + phosphoenolpyruvate ⇌ N-acetylneuraminate + phosphate  (intracellular)
   Genes: O3K_09230

33. D-Mannitol:NAD+ 2-oxidoreductase, EC 4.1.3.3
   pyruvate + N-acetyl-alpha-D-mannosamine ⇌ N-acetylneuraminate  (intracellular)
   Genes: O3K_02840

34. CTP:N-glycoloylneuraminate cytidylyltransferase, EC 2.7.7.43
   H(+) + diphosphate(3-) + CMP-N-glycoloyl-beta-neuraminate(2-) ⇌ N-glycoloylneuraminate + CTP(3-)  (intracellular)
   Genes: O3K_09235

35. UDP-glucose 4-epimerase, EC 5.1.3.2
   UDP-D-glucose(2-) ⇌ UDP-alpha-D-galactose  (intracellular)
   Genes: O3K_17875

36. ATP:alpha-D-glucose 6-phosphotransferase, EC 2.7.1.1, 2.7.1.2
   H(+) + alpha-D-glucose 6-phosphate(2-) + ADP ⇌ ATP + alpha-D-glucose  (intracellular)
   Genes: O3K_07430

37. Polyphosphate:D-glucose 6-phosphotransferase, EC 2.7.1.63
   an oligophosphate + alpha-D-glucose ⇌ an oligophosphate + alpha-D-glucose 6-phosphate(2-)  (intracellular)
   Genes: O3K_07430

38. ATP:D-fructose 6-phosphotransferase, EC 2.7.1.1, 2.7.1.4
   H(+) + ADP + beta-D-fructofuranose 6-phosphate(2-) ⇌ beta-D-fructofuranose + ATP  (intracellular)
   Genes: O3K_07560 or O3K_19540

39. D-mannose-6-phosphate aldose-ketose-isomerase, EC 5.3.1.8
   beta-D-fructofuranose 6-phosphate(2-) ⇌ D-mannopyranose 6-phosphate(2-)  (intracellular)
   Genes: O3K_12170

40. UDP-N-acetyl-D-glucosamine 2-epimerase, EC 3.2.1.-, 3.2.1.183, 5.1.3.14
   H2O + UDP-N-acetyl-alpha-D-glucosamine(2-) ⇌ H(+) + UDP + N-acetyl-alpha-D-mannosamine  (intracellular)
   Genes: O3K_09240 or O3K_24935

41. ATP:N-acyl-D-mannosamine 6-phosphotransferase, EC 2.7.1.59, 2.7.1.60
   H(+) + N-acetyl-D-mannosamine-6-phosphate + ADP ⇌ ATP + N-acetyl-alpha-D-mannosamine  (intracellular)
   Genes: O3K_02855

42. R07660, EC 2.1.2.13
   H(+) + UDP-4-deoxy-4-formamido-beta-L-arabinose + (6S)-5,6,7,8-tetrahydrofolate ⇌ UDP-4-amino-4-deoxy-beta-L-arabinose + 10-formyltetrahydrofolate(2-)  (intracellular)
   Genes: O3K_08215

43. UDP-4-deoxy-4-formamido-L-arabinose:undecaprenyl-phosphate 4-deoxy-4-formamido-L-arabinosyltransferase, EC 2.4.2.-, 2.7.8.30, 2.7.8.-
   UDP-4-deoxy-4-formamido-beta-L-arabinose + ditrans,octacis-undecaprenyl phosphate ⇌ 4-deoxy-4-formamido-alpha-L-arabinopyranosyl di-trans,octa-cis-undecaprenyl phosphate + UDP  (intracellular)
   Genes: O3K_08220

44. UDP-N-acetyl-D-glucosamine 2-epimerase, EC 5.1.3.14
   UDP-N-acetyl-alpha-D-glucosamine(2-) ⇌ UDP-N-acetyl-alpha-D-mannosamine  (intracellular)
   Genes: O3K_09240 or O3K_24935

45. Phosphoenolpyruvate:UDP-N-acetyl-D-glucosamine 1-carboxyvinyl-transferase, EC 2.5.1.7
   UDP-N-acetyl-alpha-D-glucosamine(2-) + phosphoenolpyruvate ⇌ UDP-N-acetyl-3-O-(1-carboxylatovinyl)-alpha-D-glucosamine + phosphate  (intracellular)
   Genes: O3K_02995

46. N-Acetyl-D-glucosamine 6-phosphate 2-epimerase, EC 5.1.3.9
   N-acetyl-D-glucosamine 6-phosphate ⇌ N-acetyl-D-mannosamine-6-phosphate  (intracellular)
   Genes: O3K_02850 or O3K_22215

47. phosphoenolpyruvate:N-acetyl-D-mannosamine-6-phosphate C-(1-carboxyvinyl)transferase (phosphate-hydrolysing, 2-carboxy-2-oxoethyl-forming), EC 2.5.1.56, 2.5.1.57
   N-acetyl-D-mannosamine-6-phosphate + H2O + phosphoenolpyruvate ⇌ N-acetylneuraminate-9-phosphate + phosphate  (intracellular)
   Genes: O3K_09230

48. N-acetylmuramate 6-phosphate hydro-lyase (N-acetyl-D-glucosamine 6-phosphate forming), EC 4.2.1.126
   (R)-lactate + N-acetyl-D-glucosamine 6-phosphate ⇌ N-acetyl-beta-muramate 6-phosphate + H2O  (intracellular)
   Genes: O3K_07265

Genes: O3K_07315, O3K_12130, O3K_15055, O3K_22220, O3K_23740, O3K_18195, O3K_07430, O3K_09220, O3K_14470, O3K_09275, O3K_10855, O3K_10860, O3K_10865, O3K_07560, O3K_19540, O3K_12170, O3K_09165, O3K_09160, O3K_09180, O3K_17875, O3K_17880, O3K_17885, O3K_25175, O3K_14960, O3K_18250, O3K_01900, O3K_25170, O3K_09240, O3K_24935, O3K_02855, O3K_09235, O3K_18255, O3K_03060, O3K_08225, O3K_08215, O3K_08220, O3K_24930, O3K_02995, O3K_23980, O3K_09230, O3K_02850, O3K_22215, O3K_07260, O3K_07265, O3K_15025, O3K_02840, O3K_18245